Pathway: Nucleotide metabolism - Wolbachia endosymbiont of Cruorifilaria tuberocauda
KEGG pathway wet01232
Organism: Wolbachia endosymbiont of Cruorifilaria tuberocauda (Prokaryotes > Bacteria > Alphaproteobacteria > Wolbachia)
Derived from the reference map by orthology, which does not show that the pathway is active here.
Class: Pathway map

Deoxyribonucleotide biosynthesis, ADP/GDP/CDP/UDP => dATP/dGTP/dCTP/dUTP (module M00053, complete in this genome):
1) ADP => dADP. dADP + Thioredoxin disulfide + H2O <=> Thioredoxin + ADP (R02017, EC 1.17.4.1). Catalysed by ribonucleoside-diphosphate reductase alpha chain: GOY13_03445; ribonucleoside-diphosphate reductase beta chain: GOY13_01085.
2) dADP <=> dATP. ATP + dADP <=> ADP + dATP (R01137, EC 2.7.4.6). Catalysed by nucleoside-diphosphate kinase: GOY13_01775.
3) New starting compound: GDP => dGDP. dGDP + Thioredoxin disulfide + H2O <=> GDP + Thioredoxin (R02019, EC 1.17.4.1). Catalysed by ribonucleoside-diphosphate reductase alpha chain: GOY13_03445; ribonucleoside-diphosphate reductase beta chain: GOY13_01085.
4) dGDP <=> dGTP. ATP + dGDP <=> ADP + dGTP (R01857, EC 2.7.4.6). Catalysed by nucleoside-diphosphate kinase: GOY13_01775.
5) New starting compound: CDP => dCDP. dCDP + Thioredoxin disulfide + H2O <=> Thioredoxin + CDP (R02024, EC 1.17.4.1). Catalysed by ribonucleoside-diphosphate reductase alpha chain: GOY13_03445; ribonucleoside-diphosphate reductase beta chain: GOY13_01085.
6) dCDP <=> dCTP. ATP + dCDP <=> ADP + dCTP (R02326, EC 2.7.4.6). Catalysed by nucleoside-diphosphate kinase: GOY13_01775.
7) New starting compound: UDP <=> dUDP. dUDP + Thioredoxin disulfide + H2O <=> Thioredoxin + UDP (R02018, EC 1.17.4.1). Catalysed by ribonucleoside-diphosphate reductase alpha chain: GOY13_03445; ribonucleoside-diphosphate reductase beta chain: GOY13_01085.
8) dUDP <=> dUTP. ATP + dUDP <=> ADP + dUTP (R02331, EC 2.7.4.6). Catalysed by nucleoside-diphosphate kinase: GOY13_01775.

Pyrimidine deoxyribonucleotide biosynthesis, UDP => dTTP (module M00938, complete in this genome):
1) UDP <=> dUDP. Reaction R02018 (GOY13_03445, GOY13_01085), as in step 7 of module M00053.
2) dUDP <=> dUTP. Reaction R02331 (GOY13_01775), as in step 8 of module M00053.
3) dUTP => dUMP. dUTP + H2O <=> dUMP + Diphosphate (R02100, EC 3.6.1.23). Catalysed by dUTP diphosphatase: GOY13_00270.
4) dUMP => dTMP. 5,10-Methylenetetrahydrofolate + dUMP + NADPH + H+ <=> Tetrahydrofolate + dTMP + NADP+ (R06613, EC 2.1.1.148). Catalysed by thymidylate synthase (FAD): GOY13_00920.
5) dTMP => dTDP. ATP + dTMP <=> ADP + dTDP (R02094, EC 2.7.4.9). Catalysed by dTMP kinase: GOY13_00885.
6) dTDP <=> dTTP. ATP + dTDP <=> ADP + dTTP (R02093, EC 2.7.4.6). Catalysed by nucleoside-diphosphate kinase: GOY13_01775.

Guanine ribonucleotide biosynthesis, IMP => GDP,GTP (module M00050, complete in this genome):
1) IMP => Xanthosine 5'-phosphate. IMP + NAD+ + H2O <=> Xanthosine 5'-phosphate + NADH + H+ (R01130, EC 1.1.1.205). Catalysed by IMP dehydrogenase: guaB (GOY13_03160).
2) Xanthosine 5'-phosphate => GMP. ATP + Xanthosine 5'-phosphate + Ammonia <=> AMP + Diphosphate + GMP (R01230, EC 6.3.5.2). Catalysed by GMP synthase (glutamine-hydrolysing): guaA (GOY13_00515). Alternatively: ATP + Xanthosine 5'-phosphate + L-Glutamine + H2O <=> AMP + Diphosphate + GMP + L-Glutamate (R01231, EC 6.3.5.2). Catalysed by GMP synthase (glutamine-hydrolysing): guaA.
3) GMP <=> GDP. ATP + GMP <=> ADP + GDP (R00332, EC 2.7.4.8). Catalysed by guanylate kinase: GOY13_03180.
4) GDP <=> GTP. ATP + GDP <=> ADP + GTP (R00330, EC 2.7.4.6). Catalysed by nucleoside-diphosphate kinase: GOY13_01775.

Pyrimidine ribonucleotide biosynthesis, UMP => UDP/UTP,CDP/CTP (module M00052, complete in this genome):
1) UMP <=> UDP. ATP + UMP <=> ADP + UDP (R00158, EC 2.7.4.22). Catalysed by uridylate kinase: GOY13_01535.
2) UDP <=> UTP. ATP + UDP <=> ADP + UTP (R00156, EC 2.7.4.6). Catalysed by nucleoside-diphosphate kinase: GOY13_01775.
3) UTP => CTP. ATP + UTP + Ammonia <=> ADP + Orthophosphate + CTP (R00571, EC 6.3.4.2). Catalysed by CTP synthase: GOY13_02165. Alternatively: ATP + UTP + L-Glutamine + H2O <=> ADP + Orthophosphate + CTP + L-Glutamate (R00573, EC 6.3.4.2). Catalysed by CTP synthase: GOY13_02165.
4) CTP <=> CDP. ATP + CDP <=> ADP + CTP (R00570, EC 2.7.4.6). Catalysed by nucleoside-diphosphate kinase: GOY13_01775.

Adenine ribonucleotide biosynthesis, IMP => ADP,ATP (module M00049, complete in this genome):
1) IMP => N6-(1,2-Dicarboxyethyl)-AMP. GTP + IMP + L-Aspartate <=> GDP + Orthophosphate + N6-(1,2-Dicarboxyethyl)-AMP (R01135, EC 6.3.4.4). Catalysed by adenylosuccinate synthase: GOY13_01610.
2) N6-(1,2-Dicarboxyethyl)-AMP => AMP. N6-(1,2-Dicarboxyethyl)-AMP <=> Fumarate + AMP (R01083, EC 4.3.2.2). Catalysed by adenylosuccinate lyase: GOY13_02255.
3) AMP <=> ADP. ATP + AMP <=> 2 ADP (R00127, EC 2.7.4.3). Catalysed by adenylate kinase: GOY13_01420.
4) ADP <=> ATP. ATP + NDP <=> ADP + Nucleoside triphosphate (R00331, EC 2.7.4.6). Catalysed by nucleoside-diphosphate kinase: GOY13_01775.

Further reactions:
IMP => Inosine. IMP + H2O <=> Inosine + Orthophosphate (R01126, EC 3.1.3.5). Catalysed by 5'/3'-nucleotidase: surE (GOY13_01645).
AMP => Adenosine. AMP + H2O <=> Adenosine + Orthophosphate (R00183, EC 3.1.3.5). Catalysed by 5'/3'-nucleotidase: surE.
GMP => Guanosine. GMP + H2O <=> Guanosine + Orthophosphate (R01227, EC 3.1.3.5). Catalysed by 5'/3'-nucleotidase: surE.
dGTP => Deoxyguanosine. dGTP + H2O <=> Deoxyguanosine + Triphosphate (R01856, EC 3.1.5.1). Catalysed by dGTPase: GOY13_02760.
dGMP => Deoxyguanosine. dGMP + H2O <=> Deoxyguanosine + Orthophosphate (R01968, EC 3.1.3.5). Catalysed by 5'/3'-nucleotidase: surE.
dGMP <=> dGDP. ATP + dGMP <=> ADP + dGDP (R02090, EC 2.7.4.8). Catalysed by guanylate kinase: GOY13_03180.
UMP => Uridine. UMP + H2O <=> Uridine + Orthophosphate (R00963, EC 3.1.3.5). Catalysed by 5'/3'-nucleotidase: surE.
CMP => Cytidine. CMP + H2O <=> Cytidine + Orthophosphate (R00511, EC 3.1.3.5). Catalysed by 5'/3'-nucleotidase: surE.
dUMP => dUDP. ATP + dUMP <=> ADP + dUDP (R02098, EC 2.7.4.9). Catalysed by dTMP kinase: GOY13_00885.
dUMP => Deoxyuridine. dUMP + H2O <=> Deoxyuridine + Orthophosphate (R02102, EC 3.1.3.5). Catalysed by 5'/3'-nucleotidase: surE.
dCMP => Deoxycytidine. dCMP + H2O <=> Deoxycytidine + Orthophosphate (R01664, EC 3.1.3.5). Catalysed by 5'/3'-nucleotidase: surE.
dCTP => dUTP. dCTP + H2O <=> dUTP + Ammonia (R02325, EC 3.5.4.13). Catalysed by dCTP deaminase: GOY13_01920.
dTMP => Thymidine. dTMP + H2O <=> Thymidine + Orthophosphate (R01569, EC 3.1.3.5). Catalysed by 5'/3'-nucleotidase: surE.
dTTP => dTMP. dTTP + H2O <=> dTMP + Diphosphate (R11323, EC 3.6.1.-). Catalysed by nucleoside triphosphate pyrophosphatase: maf (GOY13_02505).
Xanthosine 5'-phosphate => Xanthosine. Xanthosine 5'-phosphate + H2O <=> Xanthosine + Orthophosphate (R02719, EC 3.1.3.5). Catalysed by 5'/3'-nucleotidase: surE.
UTP => UMP. UTP + H2O <=> UMP + Diphosphate (R00662, EC 3.6.1.-). Catalysed by nucleoside triphosphate pyrophosphatase: maf.
CTP => CMP. CTP + H2O <=> CMP + Diphosphate (R00515, EC 3.6.1.-). Catalysed by nucleoside triphosphate pyrophosphatase: maf.
dIDP <=> dITP. ATP + dIDP <=> ADP + dITP (R03530, EC 2.7.4.6). Catalysed by nucleoside-diphosphate kinase: GOY13_01775.
2'-Deoxyinosine 5'-phosphate => Deoxyinosine. 2'-Deoxyinosine 5'-phosphate + H2O <=> Deoxyinosine + Orthophosphate (R12958, EC 3.1.3.5). Catalysed by 5'/3'-nucleotidase: surE.
IDP <=> ITP. ATP + IDP <=> ADP + ITP (R00722, EC 2.7.4.6). Catalysed by nucleoside-diphosphate kinase: GOY13_01775.
dAMP <=> dADP. ATP + dAMP <=> ADP + dADP (R01547, EC 2.7.4.3). Catalysed by adenylate kinase: GOY13_01420.
dAMP => Deoxyadenosine. dAMP + H2O <=> Deoxyadenosine + Orthophosphate (R02088, EC 3.1.3.5). Catalysed by 5'/3'-nucleotidase: surE.

Modules complete in this genome:
Adenine ribonucleotide biosynthesis, IMP => ADP,ATP (M00049)
Guanine ribonucleotide biosynthesis, IMP => GDP,GTP (M00050)
Pyrimidine ribonucleotide biosynthesis, UMP => UDP/UTP,CDP/CTP (M00052)
Deoxyribonucleotide biosynthesis, ADP/GDP/CDP/UDP => dATP/dGTP/dCTP/dUTP (M00053)
Pyrimidine deoxyribonucleotide biosynthesis, UDP => dTTP (M00938)
